Gut microbiome atlas model msp_0582: Pentose and glucuronate interconversions
Organism: [Clostridium] sp. CAG:632 (metagenomic species pangenome msp_0582)
10 reactions.
The model file names no subsystems; reactions are grouped by the subsystem or pathway that their identifiers have in BiGG, VMH, KEGG or MetaCyc, so a group may be only a fragment of its pathway.

- H2O + NADP + 2,5-Dioxopentanoate → NADPH + 2-Oxoglutarate + 2 H+ in the cytosol. 2,5-dioxopentanoate:NADP+ 5-oxidoreductase (EC 1.2.1.26), no gene assigned.
- UTP + Glucose-1-phosphate ⇌ PPi + UDP-glucose in the cytosol. UTP:alpha-D-glucose-1-phosphate uridylyltransferase (EC 2.7.7.9), no gene assigned.
- H2O + 2 NAD + UDP-glucose → 2 NADH + 3 H+ + UDPglucuronate in the cytosol. UDPglucose:NAD+ oxidoreductase (EC 1.1.1.22), no gene assigned.
- NADP + Xylose ⇌ NADPH + H+ + D-Xylonolactone in the cytosol. D-xylose:NADP+ 1-oxidoreductase (EC 1.1.1.179), no gene assigned.
- NADH + H+ + 2,5-Diketo-3-deoxy-D-gluconate → NAD + 2-keto-3-deoxygluconate in the cytosol. 2-Dehydro-3-deoxy-D-gluconate:NAD+ 5-oxidoreductase (EC 1.1.1.125, 1.1.1.127), no gene assigned.
- NADH + H+ + L-Arabinose → NAD + L-Lyxitol in the cytosol. L-Arabitol:NAD+ 1-oxidoreductase (EC 1.1.1.21), no gene assigned.
- NADPH + H+ + L-Arabinose → NADP + L-Lyxitol in the cytosol. L-Arabitol:NADP+ 1-oxidoreductase (EC 1.1.1.21), no gene assigned.
- L-Xylulose 1-phosphate → Glycerone-phosphate + Glycolaldehyde in the cytosol. L-Xylulose 1-phosphate lactaldehyde-lyase (EC 4.1.2.19), no gene assigned.
- NAD + D-Altronate ⇌ NADH + H+ + D-Tagaturonate in the cytosol. D-Altronate:NAD+ 3-oxidoreductase (EC 1.1.1.58), no gene assigned.
- H2O + Digalacturonate → 2 D-Galacturonate in the cytosol. rxn05122 (EC 3.2.1.67), no gene assigned.